One subsystem of iJM658 (Fxe/biomodels), a genome-scale metabolic model of an organism or community that the file does not name: 9 reactions and 6 genes.

1. rxn05116
   LAMOPBUT + H -> CO2 + 1AP2O3PT  (cytosol)

2. D-erythrose 4-phosphate:NAD+ oxidoreductase
   E4P + NAD + H2O -> DEZ + 2 H + NADH  (cytosol)
   Genes: CgS9114_06565

3. pyridoxine biosynthesis protein
   T3P1 + GLN + RL5P -> GLU + PDXL5PI + PI + 3 H2O + H  (cytosol)
   Genes: CgS9114_13071

4. phosphoserine aminotransferase
   GLU + OHPB <-> PHT + AKG  (cytosol)
   Genes: CgS9114_13680

5. threonine synthase
   PHT + H2O <-> 4HLT + PI  (cytosol)
   Genes: CgS9114_10147

6. pyridoxine kinase
   ATP + PDXAL -> PDXL5PI + H + ADP  (cytosol)
   Genes: CgS9114_04230

7. pyridoxine kinase
   PDXAM + ATP -> PDXAM5PI + H + ADP  (cytosol)
   Genes: CgS9114_04230

8. pyridoxine kinase
   PDXI + ATP -> H + P5P + ADP  (cytosol)
   Genes: CgS9114_04230

9. rxn05144
   T3P1 + GLN + RL5P -> GLU + PDXL5PI + PI + 3 H2O + 2 H  (cytosol)
   Genes: CgS9114_13071 or CgS9114_13066

Genes: CgS9114_06565, CgS9114_13071, CgS9114_04230, CgS9114_13680, CgS9114_10147, CgS9114_13066

Subsystem: Vitamin B6 metabolism